Reactions with no subsystem in Escherichia coli str. K-12 substr. MG1655 (part 42 of 91)
Subsystem of iML1515_RBA (SchubertP/DeleteriousGenes), a genome-scale metabolic model of Escherichia coli str. K-12 substr. MG1655. It holds 5462 reactions and 1613 genes.

- 0.001 N-Formylmethionyl-tRNA + 0.533 GTP + 0.801 H2O + 0.034 L-Alanyl-tRNA(Ala) + 0.003 L-Cysteinyl-tRNA(Cys) + 0.015 L-Aspartyl-tRNA(Asp) + 0.013 L-Glutamyl-tRNA(Glu) + 0.006 L-Phenylalanyl-tRNA(Phe) + 0.02 Glycyl-tRNA(Gly) + 0.008 L-Histidyl-tRNA(His) + 0.012 L-Isoleucyl-tRNA(Ile) + 0.007 L-Lysine-tRNA (Lys) + 0.03 L-Leucyl-tRNA(Leu) + 0.007 L-Methionyl-tRNA (Met) + 0.006 L-Asparaginyl-tRNA(Asn) + 0.012 L-Prolyl-tRNA(Pro) + 0.014 L-Glutaminyl-tRNA(Gln) + 0.015 L-Arginyl-tRNA(Arg) + 0.017 L-Seryl-tRNA(Ser) + 0.021 L-Threonyl-tRNA(Thr) + 0.018 L-Valyl-tRNA(Val) + 0.005 L-Tryptophanyl-tRNA(Trp) + 0.003 L-Tyrosyl-tRNA(Tyr) + 0.266 ATP => 0.008 TRNA(Met) + 0.001 L-Methionine + 0.001 Formate + 0.533 GDP + 0.799 Phosphate + 1.066 H+ + 0.034 TRNA(Ala) + 0.003 TRNA(Cys) + 0.015 TRNA(Asp) + 0.013 TRNA (Glu) + 0.006 TRNA(Phe) + 0.02 TRNA(Gly) + 0.008 TRNA(His) + 0.012 TRNA(Ile) + 0.007 TRNA(Lys) + 0.03 TRNA(Leu) + 0.006 TRNA Asn C10H17O10PR2 + 0.012 TRNA(Pro) + 0.014 TRNA(Gln) + 0.015 TRNA(Arg) + 0.017 TRNA(Ser) + 0.021 TRNA(Thr) + 0.018 TRNA(Val) + 0.005 TRNA(Trp) + 0.003 TRNA(Tyr) + 0.266 capacity pm_translation + 0.266 ADP + 0.0266 capacity pm_folding + macromolecule b2103 (P76422) in the cytosol. production reaction for b2103 (µmol), no gene assigned.
- 2 macromolecule b2103 (P76422) [cytosol] + 2.38889 fwd efficiency PMPK_enzyme [cytosol] => 0.532 compartment density for c [cytosol] + 0.532 compartment density for cell [cell]. PMPK_enzyme concentration (µmol), encoded by thiD.
- 2 macromolecule b2103 (P76422) [cytosol] + 9.15552 fwd efficiency HMPK1_iso1_enzyme [cytosol] => 0.532 compartment density for c [cytosol] + 0.532 compartment density for cell [cell]. HMPK1_iso1_enzyme concentration (µmol), encoded by thiD.
- 0.001 N-Formylmethionyl-tRNA + 0.525 GTP + 0.789 H2O + 0.045 L-Alanyl-tRNA(Ala) + 0.006 L-Cysteinyl-tRNA(Cys) + 0.011 L-Aspartyl-tRNA(Asp) + 0.012 L-Glutamyl-tRNA(Glu) + 0.007 L-Phenylalanyl-tRNA(Phe) + 0.021 Glycyl-tRNA(Gly) + 0.011 L-Histidyl-tRNA(His) + 0.011 L-Isoleucyl-tRNA(Ile) + 0.004 L-Lysine-tRNA (Lys) + 0.024 L-Leucyl-tRNA(Leu) + 0.008 L-Methionyl-tRNA (Met) + 0.007 L-Asparaginyl-tRNA(Asn) + 0.011 L-Prolyl-tRNA(Pro) + 0.014 L-Glutaminyl-tRNA(Gln) + 0.01 L-Arginyl-tRNA(Arg) + 0.014 L-Seryl-tRNA(Ser) + 0.019 L-Threonyl-tRNA(Thr) + 0.022 L-Valyl-tRNA(Val) + 0.003 L-Tryptophanyl-tRNA(Trp) + 0.002 L-Tyrosyl-tRNA(Tyr) + 0.001 Magnesium + 0.262 ATP => 0.009 TRNA(Met) + 0.001 L-Methionine + 0.001 Formate + 0.525 GDP + 0.787 Phosphate + 1.05 H+ + 0.045 TRNA(Ala) + 0.006 TRNA(Cys) + 0.011 TRNA(Asp) + 0.012 TRNA (Glu) + 0.007 TRNA(Phe) + 0.021 TRNA(Gly) + 0.011 TRNA(His) + 0.011 TRNA(Ile) + 0.004 TRNA(Lys) + 0.024 TRNA(Leu) + 0.007 TRNA Asn C10H17O10PR2 + 0.011 TRNA(Pro) + 0.014 TRNA(Gln) + 0.01 TRNA(Arg) + 0.014 TRNA(Ser) + 0.019 TRNA(Thr) + 0.022 TRNA(Val) + 0.003 TRNA(Trp) + 0.002 TRNA(Tyr) + 0.262 capacity pm_translation + 0.262 ADP + 0.0262 capacity pm_folding + macromolecule b2104 (P76423) in the cytosol. production reaction for b2104 (µmol), no gene assigned.
- 2 macromolecule b2104 (P76423) [cytosol] + 5.79744 fwd efficiency HETZK_enzyme [cytosol] => 0.524 compartment density for c [cytosol] + 0.524 compartment density for cell [cell]. HETZK_enzyme concentration (µmol), encoded by thiM.
- 0.001 N-Formylmethionyl-tRNA + 1.355 GTP + 2.034 H2O + 0.059 L-Alanyl-tRNA(Ala) + 0.008 L-Cysteinyl-tRNA(Cys) + 0.045 L-Aspartyl-tRNA(Asp) + 0.044 L-Glutamyl-tRNA(Glu) + 0.037 L-Phenylalanyl-tRNA(Phe) + 0.046 Glycyl-tRNA(Gly) + 0.016 L-Histidyl-tRNA(His) + 0.036 L-Isoleucyl-tRNA(Ile) + 0.04 L-Lysine-tRNA (Lys) + 0.057 L-Leucyl-tRNA(Leu) + 0.021 L-Methionyl-tRNA (Met) + 0.029 L-Asparaginyl-tRNA(Asn) + 0.032 L-Prolyl-tRNA(Pro) + 0.028 L-Glutaminyl-tRNA(Gln) + 0.033 L-Arginyl-tRNA(Arg) + 0.041 L-Seryl-tRNA(Ser) + 0.028 L-Threonyl-tRNA(Thr) + 0.042 L-Valyl-tRNA(Val) + 0.011 L-Tryptophanyl-tRNA(Trp) + 0.024 L-Tyrosyl-tRNA(Tyr) + 0.001 Zinc + 0.677 ATP => 0.022 TRNA(Met) + 0.001 L-Methionine + 0.001 Formate + 1.355 GDP + 2.032 Phosphate + 2.71 H+ + 0.059 TRNA(Ala) + 0.008 TRNA(Cys) + 0.045 TRNA(Asp) + 0.044 TRNA (Glu) + 0.037 TRNA(Phe) + 0.046 TRNA(Gly) + 0.016 TRNA(His) + 0.036 TRNA(Ile) + 0.04 TRNA(Lys) + 0.057 TRNA(Leu) + 0.029 TRNA Asn C10H17O10PR2 + 0.032 TRNA(Pro) + 0.028 TRNA(Gln) + 0.033 TRNA(Arg) + 0.041 TRNA(Ser) + 0.028 TRNA(Thr) + 0.042 TRNA(Val) + 0.011 TRNA(Trp) + 0.024 TRNA(Tyr) + 0.677 capacity pm_translation + 0.677 ADP + 0.0677 capacity pm_folding + macromolecule b2114 (P00959) in the cytosol. production reaction for b2114 (µmol), no gene assigned.
- 0.001 N-Formylmethionyl-tRNA [cytosol] + 0.487 GTP [cytosol] + 0.732 H2O [cytosol] + 0.038 L-Alanyl-tRNA(Ala) [cytosol] + 0.003 L-Aspartyl-tRNA(Asp) [cytosol] + 0.006 L-Glutamyl-tRNA(Glu) [cytosol] + 0.013 L-Phenylalanyl-tRNA(Phe) [cytosol] + 0.021 Glycyl-tRNA(Gly) [cytosol] + 0.002 L-Histidyl-tRNA(His) [cytosol] + 0.024 L-Isoleucyl-tRNA(Ile) [cytosol] + 0.004 L-Lysine-tRNA (Lys) [cytosol] + 0.033 L-Leucyl-tRNA(Leu) [cytosol] + 0.004 L-Methionyl-tRNA (Met) [cytosol] + 0.002 L-Asparaginyl-tRNA(Asn) [cytosol] + 0.016 L-Prolyl-tRNA(Pro) [cytosol] + 0.011 L-Glutaminyl-tRNA(Gln) [cytosol] + 0.01 L-Arginyl-tRNA(Arg) [cytosol] + 0.011 L-Seryl-tRNA(Ser) [cytosol] + 0.013 L-Threonyl-tRNA(Thr) [cytosol] + 0.024 L-Valyl-tRNA(Val) [cytosol] + 0.004 L-Tryptophanyl-tRNA(Trp) [cytosol] + 0.004 L-Tyrosyl-tRNA(Tyr) [cytosol] + 0.243 ATP [cytosol] => 0.005 TRNA(Met) [cytosol] + 0.001 L-Methionine [cytosol] + 0.001 Formate [cytosol] + 0.487 GDP [cytosol] + 0.73 Phosphate [cytosol] + 0.974 H+ [cytosol] + 0.038 TRNA(Ala) [cytosol] + 0.003 TRNA(Asp) [cytosol] + 0.006 TRNA (Glu) [cytosol] + 0.013 TRNA(Phe) [cytosol] + 0.021 TRNA(Gly) [cytosol] + 0.002 TRNA(His) [cytosol] + 0.024 TRNA(Ile) [cytosol] + 0.004 TRNA(Lys) [cytosol] + 0.033 TRNA(Leu) [cytosol] + 0.002 TRNA Asn C10H17O10PR2 [cytosol] + 0.016 TRNA(Pro) [cytosol] + 0.011 TRNA(Gln) [cytosol] + 0.01 TRNA(Arg) [cytosol] + 0.011 TRNA(Ser) [cytosol] + 0.013 TRNA(Thr) [cytosol] + 0.024 TRNA(Val) [cytosol] + 0.004 TRNA(Trp) [cytosol] + 0.004 TRNA(Tyr) [cytosol] + 0.243 capacity pm_translation [cytosol] + 0.243 ADP [cytosol] + 0.0243 capacity pm_folding [cytosol] + macromolecule b2128 (P33359) [inner membrane]. production reaction for b2128 (µmol), no gene assigned.
- macromolecule b2128 (P33359) [inner membrane] + macromolecule b2129 (P33360) [inner membrane] + macromolecule b2130 (P33361) [inner membrane] + 50 macromolecule b2131 (P33362) [inner membrane] + 39.6 fwd efficiency GLYBabcpp_iso1_enzyme [cytosol] => 16.186 compartment density for im [inner membrane] + 16.186 compartment density for cell [cell]. GLYBabcpp_iso1_enzyme concentration (µmol), encoded by yehW and yehX and yehY and osmF.
- macromolecule b2128 (P33359) [inner membrane] + macromolecule b2129 (P33360) [inner membrane] + macromolecule b2130 (P33361) [inner membrane] + 50 macromolecule b2131 (P33362) [inner membrane] + 39.6 fwd efficiency CHLabcpp_enzyme [cytosol] => 16.186 compartment density for im [inner membrane] + 16.186 compartment density for cell [cell]. CHLabcpp_enzyme concentration (µmol), encoded by yehW and yehX and yehY and osmF.
- 0.001 N-Formylmethionyl-tRNA [cytosol] + 0.617 GTP [cytosol] + 0.927 H2O [cytosol] + 0.024 L-Alanyl-tRNA(Ala) [cytosol] + 0.002 L-Cysteinyl-tRNA(Cys) [cytosol] + 0.016 L-Aspartyl-tRNA(Asp) [cytosol] + 0.023 L-Glutamyl-tRNA(Glu) [cytosol] + 0.012 L-Phenylalanyl-tRNA(Phe) [cytosol] + 0.024 Glycyl-tRNA(Gly) [cytosol] + 0.009 L-Histidyl-tRNA(His) [cytosol] + 0.013 L-Isoleucyl-tRNA(Ile) [cytosol] + 0.005 L-Lysine-tRNA (Lys) [cytosol] + 0.043 L-Leucyl-tRNA(Leu) [cytosol] + 0.01 L-Methionyl-tRNA (Met) [cytosol] + 0.009 L-Asparaginyl-tRNA(Asn) [cytosol] + 0.011 L-Prolyl-tRNA(Pro) [cytosol] + 0.019 L-Glutaminyl-tRNA(Gln) [cytosol] + 0.028 L-Arginyl-tRNA(Arg) [cytosol] + 0.018 L-Seryl-tRNA(Ser) [cytosol] + 0.012 L-Threonyl-tRNA(Thr) [cytosol] + 0.025 L-Valyl-tRNA(Val) [cytosol] + 0.002 L-Tryptophanyl-tRNA(Trp) [cytosol] + 0.003 L-Tyrosyl-tRNA(Tyr) [cytosol] + 0.308 ATP [cytosol] => 0.011 TRNA(Met) [cytosol] + 0.001 L-Methionine [cytosol] + 0.001 Formate [cytosol] + 0.617 GDP [cytosol] + 0.925 Phosphate [cytosol] + 1.234 H+ [cytosol] + 0.024 TRNA(Ala) [cytosol] + 0.002 TRNA(Cys) [cytosol] + 0.016 TRNA(Asp) [cytosol] + 0.023 TRNA (Glu) [cytosol] + 0.012 TRNA(Phe) [cytosol] + 0.024 TRNA(Gly) [cytosol] + 0.009 TRNA(His) [cytosol] + 0.013 TRNA(Ile) [cytosol] + 0.005 TRNA(Lys) [cytosol] + 0.043 TRNA(Leu) [cytosol] + 0.009 TRNA Asn C10H17O10PR2 [cytosol] + 0.011 TRNA(Pro) [cytosol] + 0.019 TRNA(Gln) [cytosol] + 0.028 TRNA(Arg) [cytosol] + 0.018 TRNA(Ser) [cytosol] + 0.012 TRNA(Thr) [cytosol] + 0.025 TRNA(Val) [cytosol] + 0.002 TRNA(Trp) [cytosol] + 0.003 TRNA(Tyr) [cytosol] + 0.308 capacity pm_translation [cytosol] + 0.308 ADP [cytosol] + 0.0308 capacity pm_folding [cytosol] + macromolecule b2129 (P33360) [inner membrane]. production reaction for b2129 (µmol), no gene assigned.
- 0.001 N-Formylmethionyl-tRNA [cytosol] + 0.771 GTP [cytosol] + 1.158 H2O [cytosol] + 0.052 L-Alanyl-tRNA(Ala) [cytosol] + 0.005 L-Cysteinyl-tRNA(Cys) [cytosol] + 0.01 L-Aspartyl-tRNA(Asp) [cytosol] + 0.003 L-Glutamyl-tRNA(Glu) [cytosol] + 0.017 L-Phenylalanyl-tRNA(Phe) [cytosol] + 0.032 Glycyl-tRNA(Gly) [cytosol] + 0.005 L-Histidyl-tRNA(His) [cytosol] + 0.026 L-Isoleucyl-tRNA(Ile) [cytosol] + 0.006 L-Lysine-tRNA (Lys) [cytosol] + 0.076 L-Leucyl-tRNA(Leu) [cytosol] + 0.009 L-Methionyl-tRNA (Met) [cytosol] + 0.008 L-Asparaginyl-tRNA(Asn) [cytosol] + 0.018 L-Prolyl-tRNA(Pro) [cytosol] + 0.015 L-Glutaminyl-tRNA(Gln) [cytosol] + 0.016 L-Arginyl-tRNA(Arg) [cytosol] + 0.018 L-Seryl-tRNA(Ser) [cytosol] + 0.017 L-Threonyl-tRNA(Thr) [cytosol] + 0.035 L-Valyl-tRNA(Val) [cytosol] + 0.011 L-Tryptophanyl-tRNA(Trp) [cytosol] + 0.006 L-Tyrosyl-tRNA(Tyr) [cytosol] + 0.385 ATP [cytosol] => 0.01 TRNA(Met) [cytosol] + 0.001 L-Methionine [cytosol] + 0.001 Formate [cytosol] + 0.771 GDP [cytosol] + 1.156 Phosphate [cytosol] + 1.542 H+ [cytosol] + 0.052 TRNA(Ala) [cytosol] + 0.005 TRNA(Cys) [cytosol] + 0.01 TRNA(Asp) [cytosol] + 0.003 TRNA (Glu) [cytosol] + 0.017 TRNA(Phe) [cytosol] + 0.032 TRNA(Gly) [cytosol] + 0.005 TRNA(His) [cytosol] + 0.026 TRNA(Ile) [cytosol] + 0.006 TRNA(Lys) [cytosol] + 0.076 TRNA(Leu) [cytosol] + 0.008 TRNA Asn C10H17O10PR2 [cytosol] + 0.018 TRNA(Pro) [cytosol] + 0.015 TRNA(Gln) [cytosol] + 0.016 TRNA(Arg) [cytosol] + 0.018 TRNA(Ser) [cytosol] + 0.017 TRNA(Thr) [cytosol] + 0.035 TRNA(Val) [cytosol] + 0.011 TRNA(Trp) [cytosol] + 0.006 TRNA(Tyr) [cytosol] + 0.385 capacity pm_translation [cytosol] + 0.385 ADP [cytosol] + 0.0385 capacity pm_folding [cytosol] + macromolecule b2130 (P33361) [inner membrane]. production reaction for b2130 (µmol), no gene assigned.
- 0.001 N-Formylmethionyl-tRNA [cytosol] + 0.611 GTP [cytosol] + 2.138 H2O [cytosol] + 0.043 L-Alanyl-tRNA(Ala) [cytosol] + 0.015 L-Aspartyl-tRNA(Asp) [cytosol] + 0.015 L-Glutamyl-tRNA(Glu) [cytosol] + 0.008 L-Phenylalanyl-tRNA(Phe) [cytosol] + 0.024 Glycyl-tRNA(Gly) [cytosol] + 0.002 L-Histidyl-tRNA(His) [cytosol] + 0.011 L-Isoleucyl-tRNA(Ile) [cytosol] + 0.022 L-Lysine-tRNA (Lys) [cytosol] + 0.036 L-Leucyl-tRNA(Leu) [cytosol] + 0.004 L-Methionyl-tRNA (Met) [cytosol] + 0.011 L-Asparaginyl-tRNA(Asn) [cytosol] + 0.016 L-Prolyl-tRNA(Pro) [cytosol] + 0.02 L-Glutaminyl-tRNA(Gln) [cytosol] + 0.006 L-Arginyl-tRNA(Arg) [cytosol] + 0.016 L-Seryl-tRNA(Ser) [cytosol] + 0.018 L-Threonyl-tRNA(Thr) [cytosol] + 0.023 L-Valyl-tRNA(Val) [cytosol] + 0.006 L-Tryptophanyl-tRNA(Trp) [cytosol] + 0.009 L-Tyrosyl-tRNA(Tyr) [cytosol] + 1.525 ATP [cytosol] => 0.005 TRNA(Met) [cytosol] + 0.001 L-Methionine [cytosol] + 0.001 Formate [cytosol] + 0.611 GDP [cytosol] + 2.136 Phosphate [cytosol] + 2.442 H+ [cytosol] + 0.043 TRNA(Ala) [cytosol] + 0.015 TRNA(Asp) [cytosol] + 0.015 TRNA (Glu) [cytosol] + 0.008 TRNA(Phe) [cytosol] + 0.024 TRNA(Gly) [cytosol] + 0.002 TRNA(His) [cytosol] + 0.011 TRNA(Ile) [cytosol] + 0.022 TRNA(Lys) [cytosol] + 0.036 TRNA(Leu) [cytosol] + 0.011 TRNA Asn C10H17O10PR2 [cytosol] + 0.016 TRNA(Pro) [cytosol] + 0.02 TRNA(Gln) [cytosol] + 0.006 TRNA(Arg) [cytosol] + 0.016 TRNA(Ser) [cytosol] + 0.018 TRNA(Thr) [cytosol] + 0.023 TRNA(Val) [cytosol] + 0.006 TRNA(Trp) [cytosol] + 0.009 TRNA(Tyr) [cytosol] + 0.305 capacity pm_translation [cytosol] + 1.525 ADP [cytosol] + 0.0305 capacity pm_folding [cytosol] + 0.305 capacity pm_secretion [cytosol] + macromolecule b2131 (P33362) [inner membrane]. production reaction for b2131 (µmol), no gene assigned.
- 0.001 N-Formylmethionyl-tRNA [cytosol] + 1.531 GTP [cytosol] + 5.358 H2O [cytosol] + 0.073 L-Alanyl-tRNA(Ala) [cytosol] + 0.001 L-Cysteinyl-tRNA(Cys) [cytosol] + 0.054 L-Aspartyl-tRNA(Asp) [cytosol] + 0.04 L-Glutamyl-tRNA(Glu) [cytosol] + 0.025 L-Phenylalanyl-tRNA(Phe) [cytosol] + 0.061 Glycyl-tRNA(Gly) [cytosol] + 0.01 L-Histidyl-tRNA(His) [cytosol] + 0.029 L-Isoleucyl-tRNA(Ile) [cytosol] + 0.053 L-Lysine-tRNA (Lys) [cytosol] + 0.065 L-Leucyl-tRNA(Leu) [cytosol] + 0.027 L-Methionyl-tRNA (Met) [cytosol] + 0.028 L-Asparaginyl-tRNA(Asn) [cytosol] + 0.038 L-Prolyl-tRNA(Pro) [cytosol] + 0.028 L-Glutaminyl-tRNA(Gln) [cytosol] + 0.033 L-Arginyl-tRNA(Arg) [cytosol] + 0.053 L-Seryl-tRNA(Ser) [cytosol] + 0.046 L-Threonyl-tRNA(Thr) [cytosol] + 0.067 L-Valyl-tRNA(Val) [cytosol] + 0.008 L-Tryptophanyl-tRNA(Trp) [cytosol] + 0.026 L-Tyrosyl-tRNA(Tyr) [cytosol] + 3.825 ATP [cytosol] => 0.028 TRNA(Met) [cytosol] + 0.001 L-Methionine [cytosol] + 0.001 Formate [cytosol] + 1.531 GDP [cytosol] + 5.356 Phosphate [cytosol] + 6.122 H+ [cytosol] + 0.073 TRNA(Ala) [cytosol] + 0.001 TRNA(Cys) [cytosol] + 0.054 TRNA(Asp) [cytosol] + 0.04 TRNA (Glu) [cytosol] + 0.025 TRNA(Phe) [cytosol] + 0.061 TRNA(Gly) [cytosol] + 0.01 TRNA(His) [cytosol] + 0.029 TRNA(Ile) [cytosol] + 0.053 TRNA(Lys) [cytosol] + 0.065 TRNA(Leu) [cytosol] + 0.028 TRNA Asn C10H17O10PR2 [cytosol] + 0.038 TRNA(Pro) [cytosol] + 0.028 TRNA(Gln) [cytosol] + 0.033 TRNA(Arg) [cytosol] + 0.053 TRNA(Ser) [cytosol] + 0.046 TRNA(Thr) [cytosol] + 0.067 TRNA(Val) [cytosol] + 0.008 TRNA(Trp) [cytosol] + 0.026 TRNA(Tyr) [cytosol] + 0.765 capacity pm_translation [cytosol] + 3.825 ADP [cytosol] + 0.0765 capacity pm_folding [cytosol] + 0.765 capacity pm_secretion [cytosol] + macromolecule b2132 (P33363) [periplasm]. production reaction for b2132 (µmol), no gene assigned.
- macromolecule b2132 (P33363) [periplasm] + 58.909 fwd efficiency LACZpp_enzyme [cytosol] => 0.765 compartment density for p [periplasm] + 0.765 compartment density for cell [cell]. LACZpp_enzyme concentration (µmol), encoded by bglX.
- 0.001 N-Formylmethionyl-tRNA + 1.143 GTP + 1.716 H2O + 0.044 L-Alanyl-tRNA(Ala) + 0.006 L-Cysteinyl-tRNA(Cys) + 0.043 L-Aspartyl-tRNA(Asp) + 0.037 L-Glutamyl-tRNA(Glu) + 0.026 L-Phenylalanyl-tRNA(Phe) + 0.043 Glycyl-tRNA(Gly) + 0.024 L-Histidyl-tRNA(His) + 0.025 L-Isoleucyl-tRNA(Ile) + 0.037 L-Lysine-tRNA (Lys) + 0.058 L-Leucyl-tRNA(Leu) + 0.014 L-Methionyl-tRNA (Met) + 0.022 L-Asparaginyl-tRNA(Asn) + 0.024 L-Prolyl-tRNA(Pro) + 0.019 L-Glutaminyl-tRNA(Gln) + 0.033 L-Arginyl-tRNA(Arg) + 0.026 L-Seryl-tRNA(Ser) + 0.028 L-Threonyl-tRNA(Thr) + 0.034 L-Valyl-tRNA(Val) + 0.005 L-Tryptophanyl-tRNA(Trp) + 0.023 L-Tyrosyl-tRNA(Tyr) + 0.001 FAD + 0.571 ATP => 0.015 TRNA(Met) + 0.001 L-Methionine + 0.001 Formate + 1.143 GDP + 1.714 Phosphate + 2.286 H+ + 0.044 TRNA(Ala) + 0.006 TRNA(Cys) + 0.043 TRNA(Asp) + 0.037 TRNA (Glu) + 0.026 TRNA(Phe) + 0.043 TRNA(Gly) + 0.024 TRNA(His) + 0.025 TRNA(Ile) + 0.037 TRNA(Lys) + 0.058 TRNA(Leu) + 0.022 TRNA Asn C10H17O10PR2 + 0.024 TRNA(Pro) + 0.019 TRNA(Gln) + 0.033 TRNA(Arg) + 0.026 TRNA(Ser) + 0.028 TRNA(Thr) + 0.034 TRNA(Val) + 0.005 TRNA(Trp) + 0.023 TRNA(Tyr) + 0.571 capacity pm_translation + 0.571 ADP + 0.0571 capacity pm_folding + macromolecule b2133 (P06149) in the cytosol. production reaction for b2133 (µmol), no gene assigned.
- macromolecule b2133 (P06149) [cytosol] + 27.9734 fwd efficiency LDH_D2_enzyme [cytosol] => 0.571 compartment density for c [cytosol] + 0.571 compartment density for cell [cell]. LDH_D2_enzyme concentration (µmol), encoded by dld.
- 0.001 N-Formylmethionyl-tRNA [cytosol] + 0.621 GTP [cytosol] + 2.173 H2O [cytosol] + 0.041 L-Alanyl-tRNA(Ala) [cytosol] + 0.001 L-Cysteinyl-tRNA(Cys) [cytosol] + 0.012 L-Aspartyl-tRNA(Asp) [cytosol] + 0.008 L-Glutamyl-tRNA(Glu) [cytosol] + 0.01 L-Phenylalanyl-tRNA(Phe) [cytosol] + 0.012 Glycyl-tRNA(Gly) [cytosol] + 0.007 L-Histidyl-tRNA(His) [cytosol] + 0.013 L-Isoleucyl-tRNA(Ile) [cytosol] + 0.021 L-Lysine-tRNA (Lys) [cytosol] + 0.031 L-Leucyl-tRNA(Leu) [cytosol] + 0.015 L-Methionyl-tRNA (Met) [cytosol] + 0.018 L-Asparaginyl-tRNA(Asn) [cytosol] + 0.016 L-Prolyl-tRNA(Pro) [cytosol] + 0.01 L-Glutaminyl-tRNA(Gln) [cytosol] + 0.015 L-Arginyl-tRNA(Arg) [cytosol] + 0.023 L-Seryl-tRNA(Ser) [cytosol] + 0.024 L-Threonyl-tRNA(Thr) [cytosol] + 0.022 L-Valyl-tRNA(Val) [cytosol] + 0.002 L-Tryptophanyl-tRNA(Trp) [cytosol] + 0.009 L-Tyrosyl-tRNA(Tyr) [cytosol] + 1.55 ATP [cytosol] => 0.016 TRNA(Met) [cytosol] + 0.001 L-Methionine [cytosol] + 0.001 Formate [cytosol] + 0.621 GDP [cytosol] + 2.171 Phosphate [cytosol] + 2.482 H+ [cytosol] + 0.041 TRNA(Ala) [cytosol] + 0.001 TRNA(Cys) [cytosol] + 0.012 TRNA(Asp) [cytosol] + 0.008 TRNA (Glu) [cytosol] + 0.01 TRNA(Phe) [cytosol] + 0.012 TRNA(Gly) [cytosol] + 0.007 TRNA(His) [cytosol] + 0.013 TRNA(Ile) [cytosol] + 0.021 TRNA(Lys) [cytosol] + 0.031 TRNA(Leu) [cytosol] + 0.018 TRNA Asn C10H17O10PR2 [cytosol] + 0.016 TRNA(Pro) [cytosol] + 0.01 TRNA(Gln) [cytosol] + 0.015 TRNA(Arg) [cytosol] + 0.023 TRNA(Ser) [cytosol] + 0.024 TRNA(Thr) [cytosol] + 0.022 TRNA(Val) [cytosol] + 0.002 TRNA(Trp) [cytosol] + 0.009 TRNA(Tyr) [cytosol] + 0.31 capacity pm_translation [cytosol] + 1.55 ADP [cytosol] + 0.031 capacity pm_folding [cytosol] + 0.31 capacity pm_secretion [cytosol] + macromolecule b2134 (P0AFI5) [periplasm]. production reaction for b2134 (µmol), no gene assigned.
- macromolecule b2134 (P0AFI5) [periplasm] + 14.256 fwd efficiency MDDEP2pp_iso4_enzyme [cytosol] => 0.31 compartment density for p [periplasm] + 0.31 compartment density for cell [cell]. MDDEP2pp_iso4_enzyme concentration (µmol), encoded by pbpG.
- macromolecule b2134 (P0AFI5) [periplasm] + 14.256 fwd efficiency MDDEP1pp_iso4_enzyme [cytosol] => 0.31 compartment density for p [periplasm] + 0.31 compartment density for cell [cell]. MDDEP1pp_iso4_enzyme concentration (µmol), encoded by pbpG.
- macromolecule b2134 (P0AFI5) [periplasm] + 14.256 fwd efficiency MDDEP3pp_iso4_enzyme [cytosol] => 0.31 compartment density for p [periplasm] + 0.31 compartment density for cell [cell]. MDDEP3pp_iso4_enzyme concentration (µmol), encoded by pbpG.
- macromolecule b2134 (P0AFI5) [periplasm] + 14.256 fwd efficiency MDDEP4pp_iso4_enzyme [cytosol] => 0.31 compartment density for p [periplasm] + 0.31 compartment density for cell [cell]. MDDEP4pp_iso4_enzyme concentration (µmol), encoded by pbpG.
- 0.001 N-Formylmethionyl-tRNA + 0.589 GTP + 0.885 H2O + 0.047 L-Alanyl-tRNA(Ala) + 0.005 L-Cysteinyl-tRNA(Cys) + 0.017 L-Aspartyl-tRNA(Asp) + 0.013 L-Glutamyl-tRNA(Glu) + 0.011 L-Phenylalanyl-tRNA(Phe) + 0.02 Glycyl-tRNA(Gly) + 0.009 L-Histidyl-tRNA(His) + 0.013 L-Isoleucyl-tRNA(Ile) + 0.01 L-Lysine-tRNA (Lys) + 0.039 L-Leucyl-tRNA(Leu) + 0.006 L-Methionyl-tRNA (Met) + 0.011 L-Asparaginyl-tRNA(Asn) + 0.016 L-Prolyl-tRNA(Pro) + 0.013 L-Glutaminyl-tRNA(Gln) + 0.011 L-Arginyl-tRNA(Arg) + 0.019 L-Seryl-tRNA(Ser) + 0.014 L-Threonyl-tRNA(Thr) + 0.008 L-Valyl-tRNA(Val) + 0.003 L-Tryptophanyl-tRNA(Trp) + 0.009 L-Tyrosyl-tRNA(Tyr) + 0.001 Zinc + 0.294 ATP => 0.007 TRNA(Met) + 0.001 L-Methionine + 0.001 Formate + 0.589 GDP + 0.883 Phosphate + 1.178 H+ + 0.047 TRNA(Ala) + 0.005 TRNA(Cys) + 0.017 TRNA(Asp) + 0.013 TRNA (Glu) + 0.011 TRNA(Phe) + 0.02 TRNA(Gly) + 0.009 TRNA(His) + 0.013 TRNA(Ile) + 0.01 TRNA(Lys) + 0.039 TRNA(Leu) + 0.011 TRNA Asn C10H17O10PR2 + 0.016 TRNA(Pro) + 0.013 TRNA(Gln) + 0.011 TRNA(Arg) + 0.019 TRNA(Ser) + 0.014 TRNA(Thr) + 0.008 TRNA(Val) + 0.003 TRNA(Trp) + 0.009 TRNA(Tyr) + 0.294 capacity pm_translation + 0.294 ADP + 0.0294 capacity pm_folding + macromolecule b2143 (P0ABF6) in the cytosol. production reaction for b2143 (µmol), no gene assigned.
- 2 macromolecule b2143 (P0ABF6) [cytosol] + 19.5149 fwd efficiency CYTD_enzyme [cytosol] => 0.588 compartment density for c [cytosol] + 0.588 compartment density for cell [cell]. CYTD_enzyme concentration (µmol), encoded by cdd.
- 2 macromolecule b2143 (P0ABF6) [cytosol] + 14.953 fwd efficiency DCYTD_enzyme [cytosol] => 0.588 compartment density for c [cytosol] + 0.588 compartment density for cell [cell]. DCYTD_enzyme concentration (µmol), encoded by cdd.
- 0.001 N-Formylmethionyl-tRNA + 0.825 GTP + 1.239 H2O + 0.046 L-Alanyl-tRNA(Ala) + 0.013 L-Cysteinyl-tRNA(Cys) + 0.02 L-Aspartyl-tRNA(Asp) + 0.03 L-Glutamyl-tRNA(Glu) + 0.015 L-Phenylalanyl-tRNA(Phe) + 0.035 Glycyl-tRNA(Gly) + 0.007 L-Histidyl-tRNA(His) + 0.026 L-Isoleucyl-tRNA(Ile) + 0.019 L-Lysine-tRNA (Lys) + 0.034 L-Leucyl-tRNA(Leu) + 0.005 L-Methionyl-tRNA (Met) + 0.013 L-Asparaginyl-tRNA(Asn) + 0.018 L-Prolyl-tRNA(Pro) + 0.024 L-Glutaminyl-tRNA(Gln) + 0.02 L-Arginyl-tRNA(Arg) + 0.019 L-Seryl-tRNA(Ser) + 0.028 L-Threonyl-tRNA(Thr) + 0.031 L-Valyl-tRNA(Val) + 0.001 L-Tryptophanyl-tRNA(Trp) + 0.008 L-Tyrosyl-tRNA(Tyr) + 0.412 ATP => 0.006 TRNA(Met) + 0.001 L-Methionine + 0.001 Formate + 0.825 GDP + 1.237 Phosphate + 1.65 H+ + 0.046 TRNA(Ala) + 0.013 TRNA(Cys) + 0.02 TRNA(Asp) + 0.03 TRNA (Glu) + 0.015 TRNA(Phe) + 0.035 TRNA(Gly) + 0.007 TRNA(His) + 0.026 TRNA(Ile) + 0.019 TRNA(Lys) + 0.034 TRNA(Leu) + 0.013 TRNA Asn C10H17O10PR2 + 0.018 TRNA(Pro) + 0.024 TRNA(Gln) + 0.02 TRNA(Arg) + 0.019 TRNA(Ser) + 0.028 TRNA(Thr) + 0.031 TRNA(Val) + 0.001 TRNA(Trp) + 0.008 TRNA(Tyr) + 0.412 capacity pm_translation + 0.412 ADP + 0.0412 capacity pm_folding + macromolecule b2146 (P76440) in the cytosol. production reaction for b2146 (µmol), no gene assigned.
- 2 macromolecule b2146 (P76440) [cytosol] + 2 macromolecule b2147 (P25889) [cytosol] + 45.4608 fwd efficiency DURADx_enzyme [cytosol] + 45.4608 rev efficiency DURADx_enzyme [cytosol] => 1.646 compartment density for c [cytosol] + 1.646 compartment density for cell [cell]. DURADx_enzyme concentration (µmol), encoded by preT and preA.
- 0.001 N-Formylmethionyl-tRNA + 0.823 GTP + 1.236 H2O + 0.03 L-Alanyl-tRNA(Ala) + 0.018 L-Cysteinyl-tRNA(Cys) + 0.02 L-Aspartyl-tRNA(Asp) + 0.031 L-Glutamyl-tRNA(Glu) + 0.015 L-Phenylalanyl-tRNA(Phe) + 0.039 Glycyl-tRNA(Gly) + 0.009 L-Histidyl-tRNA(His) + 0.028 L-Isoleucyl-tRNA(Ile) + 0.024 L-Lysine-tRNA (Lys) + 0.032 L-Leucyl-tRNA(Leu) + 0.016 L-Methionyl-tRNA (Met) + 0.017 L-Asparaginyl-tRNA(Asn) + 0.019 L-Prolyl-tRNA(Pro) + 0.014 L-Glutaminyl-tRNA(Gln) + 0.015 L-Arginyl-tRNA(Arg) + 0.023 L-Seryl-tRNA(Ser) + 0.019 L-Threonyl-tRNA(Thr) + 0.026 L-Valyl-tRNA(Val) + 0.004 L-Tryptophanyl-tRNA(Trp) + 0.012 L-Tyrosyl-tRNA(Tyr) + 0.002 [4Fe-4S] iron-sulfur cluster + 0.411 ATP => 0.017 TRNA(Met) + 0.001 L-Methionine + 0.001 Formate + 0.823 GDP + 1.234 Phosphate + 1.646 H+ + 0.03 TRNA(Ala) + 0.018 TRNA(Cys) + 0.02 TRNA(Asp) + 0.031 TRNA (Glu) + 0.015 TRNA(Phe) + 0.039 TRNA(Gly) + 0.009 TRNA(His) + 0.028 TRNA(Ile) + 0.024 TRNA(Lys) + 0.032 TRNA(Leu) + 0.017 TRNA Asn C10H17O10PR2 + 0.019 TRNA(Pro) + 0.014 TRNA(Gln) + 0.015 TRNA(Arg) + 0.023 TRNA(Ser) + 0.019 TRNA(Thr) + 0.026 TRNA(Val) + 0.004 TRNA(Trp) + 0.012 TRNA(Tyr) + 0.411 capacity pm_translation + 0.411 ADP + 0.0411 capacity pm_folding + macromolecule b2147 (P25889) in the cytosol. production reaction for b2147 (µmol), no gene assigned.
- 0.001 N-Formylmethionyl-tRNA [cytosol] + 0.673 GTP [cytosol] + 1.011 H2O [cytosol] + 0.035 L-Alanyl-tRNA(Ala) [cytosol] + 0.002 L-Cysteinyl-tRNA(Cys) [cytosol] + 0.007 L-Aspartyl-tRNA(Asp) [cytosol] + 0.005 L-Glutamyl-tRNA(Glu) [cytosol] + 0.021 L-Phenylalanyl-tRNA(Phe) [cytosol] + 0.038 Glycyl-tRNA(Gly) [cytosol] + 0.039 L-Isoleucyl-tRNA(Ile) [cytosol] + 0.011 L-Lysine-tRNA (Lys) [cytosol] + 0.039 L-Leucyl-tRNA(Leu) [cytosol] + 0.008 L-Methionyl-tRNA (Met) [cytosol] + 0.017 L-Asparaginyl-tRNA(Asn) [cytosol] + 0.007 L-Prolyl-tRNA(Pro) [cytosol] + 0.007 L-Glutaminyl-tRNA(Gln) [cytosol] + 0.006 L-Arginyl-tRNA(Arg) [cytosol] + 0.021 L-Seryl-tRNA(Ser) [cytosol] + 0.019 L-Threonyl-tRNA(Thr) [cytosol] + 0.035 L-Valyl-tRNA(Val) [cytosol] + 0.003 L-Tryptophanyl-tRNA(Trp) [cytosol] + 0.016 L-Tyrosyl-tRNA(Tyr) [cytosol] + 0.336 ATP [cytosol] => 0.009 TRNA(Met) [cytosol] + 0.001 L-Methionine [cytosol] + 0.001 Formate [cytosol] + 0.673 GDP [cytosol] + 1.009 Phosphate [cytosol] + 1.346 H+ [cytosol] + 0.035 TRNA(Ala) [cytosol] + 0.002 TRNA(Cys) [cytosol] + 0.007 TRNA(Asp) [cytosol] + 0.005 TRNA (Glu) [cytosol] + 0.021 TRNA(Phe) [cytosol] + 0.038 TRNA(Gly) [cytosol] + 0.039 TRNA(Ile) [cytosol] + 0.011 TRNA(Lys) [cytosol] + 0.039 TRNA(Leu) [cytosol] + 0.017 TRNA Asn C10H17O10PR2 [cytosol] + 0.007 TRNA(Pro) [cytosol] + 0.007 TRNA(Gln) [cytosol] + 0.006 TRNA(Arg) [cytosol] + 0.021 TRNA(Ser) [cytosol] + 0.019 TRNA(Thr) [cytosol] + 0.035 TRNA(Val) [cytosol] + 0.003 TRNA(Trp) [cytosol] + 0.016 TRNA(Tyr) [cytosol] + 0.336 capacity pm_translation [cytosol] + 0.336 ADP [cytosol] + 0.0336 capacity pm_folding [cytosol] + macromolecule b2148 (P23200) [inner membrane]. production reaction for b2148 (µmol), no gene assigned.
- 2 macromolecule b2148 (P23200) [inner membrane] + macromolecule b2149 (P0AAG8) [inner membrane] + 50 macromolecule b2150 (P0AEE5) [inner membrane] + 39.6 fwd efficiency GLCabcpp_enzyme [cytosol] => 17.778 compartment density for im [inner membrane] + 17.778 compartment density for cell [cell]. GLCabcpp_enzyme concentration (µmol), encoded by mglC and mglA and mglB.
- 2 macromolecule b2148 (P23200) [inner membrane] + macromolecule b2149 (P0AAG8) [inner membrane] + 50 macromolecule b2150 (P0AEE5) [inner membrane] + 39.6 fwd efficiency GALabcpp_iso1_enzyme [cytosol] => 17.778 compartment density for im [inner membrane] + 17.778 compartment density for cell [cell]. GALabcpp_iso1_enzyme concentration (µmol), encoded by mglC and mglA and mglB.
- 0.001 N-Formylmethionyl-tRNA [cytosol] + 1.013 GTP [cytosol] + 1.521 H2O [cytosol] + 0.024 L-Alanyl-tRNA(Ala) [cytosol] + 0.003 L-Cysteinyl-tRNA(Cys) [cytosol] + 0.026 L-Aspartyl-tRNA(Asp) [cytosol] + 0.034 L-Glutamyl-tRNA(Glu) [cytosol] + 0.015 L-Phenylalanyl-tRNA(Phe) [cytosol] + 0.042 Glycyl-tRNA(Gly) [cytosol] + 0.012 L-Histidyl-tRNA(His) [cytosol] + 0.05 L-Isoleucyl-tRNA(Ile) [cytosol] + 0.034 L-Lysine-tRNA (Lys) [cytosol] + 0.052 L-Leucyl-tRNA(Leu) [cytosol] + 0.02 L-Methionyl-tRNA (Met) [cytosol] + 0.025 L-Asparaginyl-tRNA(Asn) [cytosol] + 0.014 L-Prolyl-tRNA(Pro) [cytosol] + 0.019 L-Glutaminyl-tRNA(Gln) [cytosol] + 0.026 L-Arginyl-tRNA(Arg) [cytosol] + 0.036 L-Seryl-tRNA(Ser) [cytosol] + 0.03 L-Threonyl-tRNA(Thr) [cytosol] + 0.03 L-Valyl-tRNA(Val) [cytosol] + 0.004 L-Tryptophanyl-tRNA(Trp) [cytosol] + 0.01 L-Tyrosyl-tRNA(Tyr) [cytosol] + 0.506 ATP [cytosol] => 0.021 TRNA(Met) [cytosol] + 0.001 L-Methionine [cytosol] + 0.001 Formate [cytosol] + 1.013 GDP [cytosol] + 1.519 Phosphate [cytosol] + 2.026 H+ [cytosol] + 0.024 TRNA(Ala) [cytosol] + 0.003 TRNA(Cys) [cytosol] + 0.026 TRNA(Asp) [cytosol] + 0.034 TRNA (Glu) [cytosol] + 0.015 TRNA(Phe) [cytosol] + 0.042 TRNA(Gly) [cytosol] + 0.012 TRNA(His) [cytosol] + 0.05 TRNA(Ile) [cytosol] + 0.034 TRNA(Lys) [cytosol] + 0.052 TRNA(Leu) [cytosol] + 0.025 TRNA Asn C10H17O10PR2 [cytosol] + 0.014 TRNA(Pro) [cytosol] + 0.019 TRNA(Gln) [cytosol] + 0.026 TRNA(Arg) [cytosol] + 0.036 TRNA(Ser) [cytosol] + 0.03 TRNA(Thr) [cytosol] + 0.03 TRNA(Val) [cytosol] + 0.004 TRNA(Trp) [cytosol] + 0.01 TRNA(Tyr) [cytosol] + 0.506 capacity pm_translation [cytosol] + 0.506 ADP [cytosol] + 0.0506 capacity pm_folding [cytosol] + macromolecule b2149 (P0AAG8) [inner membrane]. production reaction for b2149 (µmol), no gene assigned.
- 0.001 N-Formylmethionyl-tRNA [cytosol] + 0.665 GTP [cytosol] + 2.327 H2O [cytosol] + 0.049 L-Alanyl-tRNA(Ala) [cytosol] + 0.031 L-Aspartyl-tRNA(Asp) [cytosol] + 0.012 L-Glutamyl-tRNA(Glu) [cytosol] + 0.008 L-Phenylalanyl-tRNA(Phe) [cytosol] + 0.022 Glycyl-tRNA(Gly) [cytosol] + 0.004 L-Histidyl-tRNA(His) [cytosol] + 0.016 L-Isoleucyl-tRNA(Ile) [cytosol] + 0.033 L-Lysine-tRNA (Lys) [cytosol] + 0.027 L-Leucyl-tRNA(Leu) [cytosol] + 0.009 L-Methionyl-tRNA (Met) [cytosol] + 0.023 L-Asparaginyl-tRNA(Asn) [cytosol] + 0.01 L-Prolyl-tRNA(Pro) [cytosol] + 0.015 L-Glutaminyl-tRNA(Gln) [cytosol] + 0.006 L-Arginyl-tRNA(Arg) [cytosol] + 0.014 L-Seryl-tRNA(Ser) [cytosol] + 0.013 L-Threonyl-tRNA(Thr) [cytosol] + 0.028 L-Valyl-tRNA(Val) [cytosol] + 0.005 L-Tryptophanyl-tRNA(Trp) [cytosol] + 0.007 L-Tyrosyl-tRNA(Tyr) [cytosol] + 1.66 ATP [cytosol] => 0.01 TRNA(Met) [cytosol] + 0.001 L-Methionine [cytosol] + 0.001 Formate [cytosol] + 0.665 GDP [cytosol] + 2.325 Phosphate [cytosol] + 2.658 H+ [cytosol] + 0.049 TRNA(Ala) [cytosol] + 0.031 TRNA(Asp) [cytosol] + 0.012 TRNA (Glu) [cytosol] + 0.008 TRNA(Phe) [cytosol] + 0.022 TRNA(Gly) [cytosol] + 0.004 TRNA(His) [cytosol] + 0.016 TRNA(Ile) [cytosol] + 0.033 TRNA(Lys) [cytosol] + 0.027 TRNA(Leu) [cytosol] + 0.023 TRNA Asn C10H17O10PR2 [cytosol] + 0.01 TRNA(Pro) [cytosol] + 0.015 TRNA(Gln) [cytosol] + 0.006 TRNA(Arg) [cytosol] + 0.014 TRNA(Ser) [cytosol] + 0.013 TRNA(Thr) [cytosol] + 0.028 TRNA(Val) [cytosol] + 0.005 TRNA(Trp) [cytosol] + 0.007 TRNA(Tyr) [cytosol] + 0.332 capacity pm_translation [cytosol] + 1.66 ADP [cytosol] + 0.0332 capacity pm_folding [cytosol] + 0.332 capacity pm_secretion [cytosol] + macromolecule b2150 (P0AEE5) [inner membrane]. production reaction for b2150 (µmol), no gene assigned.
- 0.001 N-Formylmethionyl-tRNA + 0.445 GTP + 0.669 H2O + 0.018 L-Alanyl-tRNA(Ala) + 0.002 L-Cysteinyl-tRNA(Cys) + 0.012 L-Aspartyl-tRNA(Asp) + 0.013 L-Glutamyl-tRNA(Glu) + 0.007 L-Phenylalanyl-tRNA(Phe) + 0.009 Glycyl-tRNA(Gly) + 0.01 L-Histidyl-tRNA(His) + 0.016 L-Isoleucyl-tRNA(Ile) + 0.011 L-Lysine-tRNA (Lys) + 0.023 L-Leucyl-tRNA(Leu) + 0.008 L-Methionyl-tRNA (Met) + 0.009 L-Asparaginyl-tRNA(Asn) + 0.008 L-Prolyl-tRNA(Pro) + 0.009 L-Glutaminyl-tRNA(Gln) + 0.013 L-Arginyl-tRNA(Arg) + 0.013 L-Seryl-tRNA(Ser) + 0.02 L-Threonyl-tRNA(Thr) + 0.017 L-Valyl-tRNA(Val) + 0.004 L-Tyrosyl-tRNA(Tyr) + 0.222 ATP => 0.009 TRNA(Met) + 0.001 L-Methionine + 0.001 Formate + 0.445 GDP + 0.667 Phosphate + 0.89 H+ + 0.018 TRNA(Ala) + 0.002 TRNA(Cys) + 0.012 TRNA(Asp) + 0.013 TRNA (Glu) + 0.007 TRNA(Phe) + 0.009 TRNA(Gly) + 0.01 TRNA(His) + 0.016 TRNA(Ile) + 0.011 TRNA(Lys) + 0.023 TRNA(Leu) + 0.009 TRNA Asn C10H17O10PR2 + 0.008 TRNA(Pro) + 0.009 TRNA(Gln) + 0.013 TRNA(Arg) + 0.013 TRNA(Ser) + 0.02 TRNA(Thr) + 0.017 TRNA(Val) + 0.004 TRNA(Tyr) + 0.222 capacity pm_translation + 0.222 ADP + 0.0222 capacity pm_folding + macromolecule b2153 (P0A6T5) in the cytosol. production reaction for b2153 (µmol), no gene assigned.
- 10 macromolecule b2153 (P0A6T5) [cytosol] + 0.070487 fwd efficiency GTPCI_enzyme [cytosol] => 2.22 compartment density for c [cytosol] + 2.22 compartment density for cell [cell]. GTPCI_enzyme concentration (µmol), encoded by folE.
- 0.001 N-Formylmethionyl-tRNA + 0.557 GTP + 0.837 H2O + 0.028 L-Alanyl-tRNA(Ala) + 0.006 L-Cysteinyl-tRNA(Cys) + 0.019 L-Aspartyl-tRNA(Asp) + 0.012 L-Glutamyl-tRNA(Glu) + 0.012 L-Phenylalanyl-tRNA(Phe) + 0.018 Glycyl-tRNA(Gly) + 0.009 L-Histidyl-tRNA(His) + 0.011 L-Isoleucyl-tRNA(Ile) + 0.008 L-Lysine-tRNA (Lys) + 0.026 L-Leucyl-tRNA(Leu) + 0.009 L-Methionyl-tRNA (Met) + 0.011 L-Asparaginyl-tRNA(Asn) + 0.02 L-Prolyl-tRNA(Pro) + 0.015 L-Glutaminyl-tRNA(Gln) + 0.012 L-Arginyl-tRNA(Arg) + 0.018 L-Seryl-tRNA(Ser) + 0.012 L-Threonyl-tRNA(Thr) + 0.011 L-Valyl-tRNA(Val) + 0.008 L-Tryptophanyl-tRNA(Trp) + 0.013 L-Tyrosyl-tRNA(Tyr) + 0.278 ATP => 0.01 TRNA(Met) + 0.001 L-Methionine + 0.001 Formate + 0.557 GDP + 0.835 Phosphate + 1.114 H+ + 0.028 TRNA(Ala) + 0.006 TRNA(Cys) + 0.019 TRNA(Asp) + 0.012 TRNA (Glu) + 0.012 TRNA(Phe) + 0.018 TRNA(Gly) + 0.009 TRNA(His) + 0.011 TRNA(Ile) + 0.008 TRNA(Lys) + 0.026 TRNA(Leu) + 0.011 TRNA Asn C10H17O10PR2 + 0.02 TRNA(Pro) + 0.015 TRNA(Gln) + 0.012 TRNA(Arg) + 0.018 TRNA(Ser) + 0.012 TRNA(Thr) + 0.011 TRNA(Val) + 0.008 TRNA(Trp) + 0.013 TRNA(Tyr) + 0.278 capacity pm_translation + 0.278 ADP + 0.0278 capacity pm_folding + macromolecule b2154 (P33018) in the cytosol. production reaction for b2154 (µmol), no gene assigned.
- 4 macromolecule b2154 (P33018) [cytosol] + 73.2442 fwd efficiency SFGTHi_iso2_enzyme [cytosol] => 1.112 compartment density for c [cytosol] + 1.112 compartment density for cell [cell]. SFGTHi_iso2_enzyme concentration (µmol), encoded by yeiG.
- 0.001 N-Formylmethionyl-tRNA [cytosol] + 1.327 GTP [cytosol] + 4.644 H2O [cytosol] + 0.036 L-Alanyl-tRNA(Ala) [cytosol] + 0.004 L-Cysteinyl-tRNA(Cys) [cytosol] + 0.054 L-Aspartyl-tRNA(Asp) [cytosol] + 0.037 L-Glutamyl-tRNA(Glu) [cytosol] + 0.023 L-Phenylalanyl-tRNA(Phe) [cytosol] + 0.059 Glycyl-tRNA(Gly) [cytosol] + 0.009 L-Histidyl-tRNA(His) [cytosol] + 0.025 L-Isoleucyl-tRNA(Ile) [cytosol] + 0.034 L-Lysine-tRNA (Lys) [cytosol] + 0.048 L-Leucyl-tRNA(Leu) [cytosol] + 0.007 L-Methionyl-tRNA (Met) [cytosol] + 0.041 L-Asparaginyl-tRNA(Asn) [cytosol] + 0.027 L-Prolyl-tRNA(Pro) [cytosol] + 0.019 L-Glutaminyl-tRNA(Gln) [cytosol] + 0.038 L-Arginyl-tRNA(Arg) [cytosol] + 0.056 L-Seryl-tRNA(Ser) [cytosol] + 0.05 L-Threonyl-tRNA(Thr) [cytosol] + 0.051 L-Valyl-tRNA(Val) [cytosol] + 0.017 L-Tryptophanyl-tRNA(Trp) [cytosol] + 0.028 L-Tyrosyl-tRNA(Tyr) [cytosol] + 3.315 ATP [cytosol] => 0.008 TRNA(Met) [cytosol] + 0.001 L-Methionine [cytosol] + 0.001 Formate [cytosol] + 1.327 GDP [cytosol] + 4.642 Phosphate [cytosol] + 5.306 H+ [cytosol] + 0.036 TRNA(Ala) [cytosol] + 0.004 TRNA(Cys) [cytosol] + 0.054 TRNA(Asp) [cytosol] + 0.037 TRNA (Glu) [cytosol] + 0.023 TRNA(Phe) [cytosol] + 0.059 TRNA(Gly) [cytosol] + 0.009 TRNA(His) [cytosol] + 0.025 TRNA(Ile) [cytosol] + 0.034 TRNA(Lys) [cytosol] + 0.048 TRNA(Leu) [cytosol] + 0.041 TRNA Asn C10H17O10PR2 [cytosol] + 0.027 TRNA(Pro) [cytosol] + 0.019 TRNA(Gln) [cytosol] + 0.038 TRNA(Arg) [cytosol] + 0.056 TRNA(Ser) [cytosol] + 0.05 TRNA(Thr) [cytosol] + 0.051 TRNA(Val) [cytosol] + 0.017 TRNA(Trp) [cytosol] + 0.028 TRNA(Tyr) [cytosol] + 0.663 capacity pm_translation [cytosol] + 3.315 ADP [cytosol] + 0.0663 capacity pm_folding [cytosol] + 0.663 capacity pm_secretion [cytosol] + macromolecule b2155 (P17315) [inner membrane]. production reaction for b2155 (µmol), no gene assigned.
- 0.001 N-Formylmethionyl-tRNA [cytosol] + 0.979 GTP [cytosol] + 1.47 H2O [cytosol] + 0.049 L-Alanyl-tRNA(Ala) [cytosol] + 0.003 L-Cysteinyl-tRNA(Cys) [cytosol] + 0.012 L-Aspartyl-tRNA(Asp) [cytosol] + 0.014 L-Glutamyl-tRNA(Glu) [cytosol] + 0.035 L-Phenylalanyl-tRNA(Phe) [cytosol] + 0.053 Glycyl-tRNA(Gly) [cytosol] + 0.005 L-Histidyl-tRNA(His) [cytosol] + 0.046 L-Isoleucyl-tRNA(Ile) [cytosol] + 0.014 L-Lysine-tRNA (Lys) [cytosol] + 0.052 L-Leucyl-tRNA(Leu) [cytosol] + 0.016 L-Methionyl-tRNA (Met) [cytosol] + 0.015 L-Asparaginyl-tRNA(Asn) [cytosol] + 0.019 L-Prolyl-tRNA(Pro) [cytosol] + 0.011 L-Glutaminyl-tRNA(Gln) [cytosol] + 0.017 L-Arginyl-tRNA(Arg) [cytosol] + 0.029 L-Seryl-tRNA(Ser) [cytosol] + 0.029 L-Threonyl-tRNA(Thr) [cytosol] + 0.033 L-Valyl-tRNA(Val) [cytosol] + 0.015 L-Tryptophanyl-tRNA(Trp) [cytosol] + 0.022 L-Tyrosyl-tRNA(Tyr) [cytosol] + 0.489 ATP [cytosol] => 0.017 TRNA(Met) [cytosol] + 0.001 L-Methionine [cytosol] + 0.001 Formate [cytosol] + 0.979 GDP [cytosol] + 1.468 Phosphate [cytosol] + 1.958 H+ [cytosol] + 0.049 TRNA(Ala) [cytosol] + 0.003 TRNA(Cys) [cytosol] + 0.012 TRNA(Asp) [cytosol] + 0.014 TRNA (Glu) [cytosol] + 0.035 TRNA(Phe) [cytosol] + 0.053 TRNA(Gly) [cytosol] + 0.005 TRNA(His) [cytosol] + 0.046 TRNA(Ile) [cytosol] + 0.014 TRNA(Lys) [cytosol] + 0.052 TRNA(Leu) [cytosol] + 0.015 TRNA Asn C10H17O10PR2 [cytosol] + 0.019 TRNA(Pro) [cytosol] + 0.011 TRNA(Gln) [cytosol] + 0.017 TRNA(Arg) [cytosol] + 0.029 TRNA(Ser) [cytosol] + 0.029 TRNA(Thr) [cytosol] + 0.033 TRNA(Val) [cytosol] + 0.015 TRNA(Trp) [cytosol] + 0.022 TRNA(Tyr) [cytosol] + 0.489 capacity pm_translation [cytosol] + 0.489 ADP [cytosol] + 0.0489 capacity pm_folding [cytosol] + macromolecule b2156 (P25737) [inner membrane]. production reaction for b2156 (µmol), no gene assigned.
- macromolecule b2156 (P25737) [inner membrane] + 15.84 fwd efficiency LYSt2pp_enzyme [cytosol] => 0.489 compartment density for im [inner membrane] + 0.489 compartment density for cell [cell]. LYSt2pp_enzyme concentration (µmol), encoded by lysP.